One subsystem of Lactobacillus paracollinoides strain TMW 1.1994 (Tjmoutinho/Lactobacillus), a genome-scale metabolic model of Secundilactobacillus paracollinoides: 13 reactions and 11 genes.
The model file names no subsystems; reactions are grouped by the subsystem or pathway that their identifiers have in BiGG, VMH, KEGG or MetaCyc, so a group may be only a fragment of its pathway.

reaction | equation | compartment | EC | gene rule | PMID
CDP-3,6-dideoxy-D-glucose 2-epimerase | CDPparatose <=> CDPtyvelose | cytosol | 5.1.3.10 | 240427_._20_._peg_._1662 | -
N-Acetyl-D-glucosamine 1-phosphate 1,6-phosphomutase | N-Acetyl-D-glucosamine 6-phosphate <=> N-Acetyl-D-glucosamine1-phosphate | cytosol | 5.4.2.3 | 240427_._20_._peg_._437 | -
UTP:N-acetyl-alpha-D-glucosamine-1-phosphate uridylyltransferase | UTP + N-Acetyl-D-glucosamine1-phosphate <=> PPi + UDP-N-acetylglucosamine | cytosol | 2.7.7.23 | 240427_._20_._peg_._492 and 240427_._20_._peg_._492 | -
UDP-N-acetyl-D-glucosamine 2-epimerase | H2O + UDP-N-acetylglucosamine => UDP + N-Acetyl-D-mannosamine | cytosol | 3.2.1.183, 5.1.3.14 | 240427_._20_._peg_._1662 | -
UDP-N-acetyl-D-glucosamine 4-epimerase | UDP-N-acetylglucosamine <=> UDP-N-acetyl-D-galactosamine | cytosol | 5.1.3.2, 5.1.3.7 | 240427_._20_._peg_._2031 | -
UDP-N-acetyl-D-glucosamine 2-epimerase | UDP-N-acetylglucosamine <=> UDP-N-acetyl-D-mannosamine | cytosol | 5.1.3.14 | 240427_._20_._peg_._1662 | -
Phosphoenolpyruvate:UDP-N-acetyl-D-glucosamine 1-carboxyvinyl-transferase | UDP-N-acetylglucosamine + Phosphoenolpyruvate <=> Phosphate + UDP-N-acetylglucosamine enolpyruvate | cytosol | 2.5.1.7 | 240427_._20_._peg_._504 or 240427_._20_._peg_._816 | -
UDP-N-acetylmuramate:NADP+ oxidoreductase | NADP + UDP-MurNAc <=> NADPH + H+ + UDP-N-acetylglucosamine enolpyruvate | cytosol | 1.1.1.158, 1.3.1.98 | 240427_._20_._peg_._745 | -
N-Acetyl-D-glucosamine-6-phosphate amidohydrolase | H2O + N-Acetyl-D-glucosamine 6-phosphate <=> Acetate + D-Glucosamine phosphate | cytosol | 3.5.1.25 | 240427_._20_._peg_._536 | -
D-glucosamine-6-phosphate aminohydrolase (ketol isomerizing) | H2O + D-Glucosamine phosphate => NH3 + D-fructose-6-phosphate | cytosol | 3.5.99.6 | 240427_._20_._peg_._754 | -
D-Glucosamine 1-phosphate 1,6-phosphomutase | D-Glucosamine1-phosphate <=> D-Glucosamine phosphate | cytosol | 5.4.2.10 | 240427_._20_._peg_._750 | -
Acetyl-CoA:D-glucosamine-1-phosphate N-acetyltransferase | Acetyl-CoA + D-Glucosamine1-phosphate => CoA + H+ + N-Acetyl-D-glucosamine1-phosphate | cytosol | 2.3.1.157 | 240427_._20_._peg_._492 and 240427_._20_._peg_._492 | -
ATP:D-galacturonate 1-phosphotransferase | ATP + D-Galacturonate <=> ADP + H+ + D-Galacturonate 1-phosphate | cytosol | 2.7.1.44 | 240427_._20_._peg_._1479 | -

Genes: 240427_._20_._peg_._1662, 240427_._20_._peg_._2031, 240427_._20_._peg_._437, 240427_._20_._peg_._536, 240427_._20_._peg_._754, 240427_._20_._peg_._745, 240427_._20_._peg_._504, 240427_._20_._peg_._816, 240427_._20_._peg_._492, 240427_._20_._peg_._1479, 240427_._20_._peg_._750

Subsystem: Amino sugar and nucleotide sugar metabolism